Triacylglycerol Degradation TG(20:0/20:1(13Z)/18:2(9Z,12Z)) (SMP0013585, PW014449)

Organism: Arabidopsis thaliana
Category: Metabolite Pathway / Metabolic

Steps
1. Water + TG(20:0/20:1(13Z)/18:2(9Z,12Z)) => Linoleic acid + Hydrogen Ion + DG(20:0/20:1(13Z)/0:0); catalyst: triacylglycerol lipase (SDP1); EC 3.1.1.3
2. Water + DG(20:0/20:1(13Z)/0:0) => Arachidic acid + Hydrogen Ion + MG(0:0/20:1(13Z)/0:0); catalyst: diglyceride lipase (?); EC 3.1.1.34/3.1.1.79
3. MG(0:0/20:1(13Z)/0:0) => MG(20:1(13Z)/0:0/0:0); spontaneous
4. Water + MG(20:1(13Z)/0:0/0:0) => Glycerol + Paullinic acid + Hydrogen Ion; catalyst: acylhydrolase (DSEL); EC 3.1.1.23
5. Glycerol + Adenosine triphosphate <=> Adenosine diphosphate + Hydrogen Ion + Glycerol 3-phosphate; catalyst: glycerol kinase (NHO1); EC 2.7.1.30
6. Transport: Glycerol 3-phosphate [Cytosol] => Glycerol 3-phosphate [Mitochondrial Inner Membrane]; transporter: glycerol 3-phosphate transporter (?)
7. Glycerol 3-phosphate + an electron-transfer quinone => Glycerone phosphate + electron-transfer quinol; catalyst: glycerol-3-phosphate dehydrogenase (SDP6); EC 1.1.5.3

Linked pathways
diacylglycerol and triacylglycerol biosynthesis via TG(20:0/20:1(13Z)/18:2(9Z,12Z))

Proteins
glycerol kinase (NHO1, Q9M8L4); acylhydrolase (DSEL, O49523); glycerol 3-phosphate transporter (?, Z0Z000); glycerol-3-phosphate dehydrogenase (SDP6, Q9SS48); diglyceride lipase (?, Z0Z000); triacylglycerol lipase (SDP1, Q9LZA6)

Metabolites
Adenosine diphosphate; Adenosine triphosphate; Arachidic acid; DG(20:0/20:1(13Z)/0:0); Glycerol; Glycerol 3-phosphate; Glycerone phosphate; Hydrogen Ion; Linoleic acid; MG(0:0/20:1(13Z)/0:0); MG(20:1(13Z)/0:0/0:0); Paullinic acid; TG(20:0/20:1(13Z)/18:2(9Z,12Z)); Water; an electron-transfer quinone; electron-transfer quinol

Summary
In higher plants, the primary seed storage reserve is triacylglycerol rather than carbohydrates. Thus, triacylglycerol degradation is an important pathway from which plants obtain energy for growth. First, triacylglycerol lipase, an enzyme localized to the oil body (storage vacuole) membrane, catalyzes the conversion of a triglyceride into a 1,2-diglyceride. Second, the predicted enzyme diglyceride lipase (coloured orange in the image) is theorized to catalyze the conversion of a 1,2-diglyceride iinto a 2-acylglycerol. Third, a 2-acylglycerol is spontaneously converted into a 1-monoglyceride. Fourth, acylhydrolase catalyzes the conversion of a 1-monoglyceride into glycerol. Fifth, glycerol kinase catalyzes the conversion of glycerol into glycerol 3-phosphate. Sixth, glycerol-3-phosphate dehydrogenase (coloured dark green in the image), localized to the mitochondrial inner membrane, catalyzes the conversion of glycerol 3-phosphate into glycerone phosphate.

References
PMID 22303259, PMID 21477884, PMID 14756771, PMID 12586344, PMID 11130712, PMID 27862469, PMID 11130713